Naphthalene degradation in Streptococcus equi subsp. zooepidemicus
Subsystem of Path2Models BMID000000141620, a genome-scale metabolic model of Streptococcus equi subsp. zooepidemicus. It holds 2 reactions and 3 genes.
The model assigns no subsystems; reactions are grouped by the KEGG pathway of their KEGG reaction, so a group may be only a fragment of its pathway. Arrows are two-way because the pipeline did not curate directions.

1. 1-hydroxymethylnaphthalene:NAD+ oxidoreductase, EC 1.1.1.1
   H(+) + NADH(2-) + 1-naphthaldehyde <=> (1-naphthyl)methanol + NAD(+)  (intracellular)
   Genes: SZO_00440 or SZO_00450 or SZO_00460

2. (2-naphthyl)methanol:NAD+ oxidoreductase, EC 1.1.1.1, 1.1.1.90
   H(+) + NADH(2-) + 2-naphthaldehyde <=> (2-naphthyl)methanol + NAD(+)  (intracellular)
   Genes: SZO_00440 or SZO_00450 or SZO_00460